Biosynthesis of amino acids - Pseudomonas marincola
KEGG pathway pmao01230
Organism: Pseudomonas marincola (Prokaryotes > Bacteria > other Gammaproteobacteria > Pseudomonas)
The steps and any description are KEGG's general ones. This genome's genes are matched to them by orthology.
Only part of this genome's gene assignments is listed here.
Class: Pathway map

[Valine/isoleucine biosynthesis, pyruvate => valine / 2-oxobutanoate => isoleucine (module M00019, complete in this genome)]
1. Pyruvate => (S)-2-Acetolactate. (S)-2-Acetolactate + CO2 <=> 2 Pyruvate (R00226, EC 2.2.1.6). Catalysed by acetolactate synthase I/II/III large subunit: aruI (PMYSY11_1290), ilvI (PMYSY11_3600); acetolactate synthase I/III small subunit: ilvH (PMYSY11_3599).
2. (S)-2-Acetolactate <=> 3-Hydroxy-3-methyl-2-oxobutanoic acid (R05071, EC 1.1.1.86). Catalysed by ketol-acid reductoisomerase: ilvC (PMYSY11_3597).
3. 3-Hydroxy-3-methyl-2-oxobutanoic acid => (R)-2,3-Dihydroxy-3-methylbutanoate. (R)-2,3-Dihydroxy-3-methylbutanoate + NADP+ <=> 3-Hydroxy-3-methyl-2-oxobutanoic acid + NADPH + H+ (R04440, EC 1.1.1.86). Catalysed by ketol-acid reductoisomerase: ilvC.
  Alternative to steps 2-3: (S)-2-Acetolactate => (R)-2,3-Dihydroxy-3-methylbutanoate. (R)-2,3-Dihydroxy-3-methylbutanoate + NADP+ <=> (S)-2-Acetolactate + NADPH + H+ (R04439, EC 1.1.1.86). Catalysed by ketol-acid reductoisomerase: ilvC.
4. (R)-2,3-Dihydroxy-3-methylbutanoate => 3-Methyl-2-oxobutanoic acid. (R)-2,3-Dihydroxy-3-methylbutanoate <=> 3-Methyl-2-oxobutanoic acid + H2O (R04441, EC 4.2.1.9). Catalysed by dihydroxy-acid dehydratase: ilvD (PMYSY11_0285).
5. 3-Methyl-2-oxobutanoic acid <=> L-Valine. L-Valine + 2-Oxoglutarate <=> 3-Methyl-2-oxobutanoic acid + L-Glutamate (R01214, EC 2.6.1.42). Catalysed by branched-chain amino acid aminotransferase: ilvE (PMYSY11_4074).
6. New starting compound: 2-Oxobutanoate => (S)-2-Aceto-2-hydroxybutanoate. Pyruvate + 2-Oxobutanoate <=> (S)-2-Aceto-2-hydroxybutanoate + CO2 (R08648, EC 2.2.1.6). Catalysed by acetolactate synthase I/II/III large subunit: aruI, ilvI; acetolactate synthase I/III small subunit: ilvH.
7. (S)-2-Aceto-2-hydroxybutanoate <=> (R)-3-Hydroxy-3-methyl-2-oxopentanoate (R05069, EC 1.1.1.86). Catalysed by ketol-acid reductoisomerase: ilvC.
8. (R)-3-Hydroxy-3-methyl-2-oxopentanoate => (R)-2,3-Dihydroxy-3-methylpentanoate. (R)-2,3-Dihydroxy-3-methylpentanoate + NADP+ <=> (R)-3-Hydroxy-3-methyl-2-oxopentanoate + NADPH + H+ (R05068, EC 1.1.1.86). Catalysed by ketol-acid reductoisomerase: ilvC.
9. (R)-2,3-Dihydroxy-3-methylpentanoate => (S)-3-Methyl-2-oxopentanoic acid. (R)-2,3-Dihydroxy-3-methylpentanoate <=> (S)-3-Methyl-2-oxopentanoic acid + H2O (R05070, EC 4.2.1.9). Catalysed by dihydroxy-acid dehydratase: ilvD.
10. (S)-3-Methyl-2-oxopentanoic acid <=> L-Isoleucine. L-Isoleucine + 2-Oxoglutarate <=> (S)-3-Methyl-2-oxopentanoic acid + L-Glutamate (R02199, EC 2.6.1.42). Catalysed by branched-chain amino acid aminotransferase: ilvE.

[Lysine biosynthesis, succinyl-DAP pathway, aspartate => lysine (module M00016, complete in this genome)]
1. L-Aspartate => 4-Phospho-L-aspartate. ATP + L-Aspartate <=> ADP + 4-Phospho-L-aspartate (R00480, EC 2.7.2.4). Catalysed by aspartate kinase: PMYSY11_3158.
2. 4-Phospho-L-aspartate => L-Aspartate 4-semialdehyde. L-Aspartate 4-semialdehyde + Orthophosphate + NADP+ <=> 4-Phospho-L-aspartate + NADPH + H+ (R02291, EC 1.2.1.11). Catalysed by aspartate-semialdehyde dehydrogenase: asd (PMYSY11_2926).
3. L-Aspartate 4-semialdehyde => (2S,4S)-4-Hydroxy-2,3,4,5-tetrahydrodipicolinate. L-Aspartate 4-semialdehyde + Pyruvate <=> (2S,4S)-4-Hydroxy-2,3,4,5-tetrahydrodipicolinate + H2O (R10147, EC 4.3.3.7). Catalysed by 4-hydroxy-tetrahydrodipicolinate synthase: dapA (PMYSY11_1529).
4. (2S,4S)-4-Hydroxy-2,3,4,5-tetrahydrodipicolinate => 2,3,4,5-Tetrahydrodipicolinate. 2,3,4,5-Tetrahydrodipicolinate + NAD+ + H2O <=> (2S,4S)-4-Hydroxy-2,3,4,5-tetrahydrodipicolinate + NADH + H+ (R04198, EC 1.17.1.8). Catalysed by 4-hydroxy-tetrahydrodipicolinate reductase: dapB (PMYSY11_3685). Alternatively: 2,3,4,5-Tetrahydrodipicolinate + NADP+ + H2O <=> (2S,4S)-4-Hydroxy-2,3,4,5-tetrahydrodipicolinate + NADPH + H+ (R04199, EC 1.17.1.8). Catalysed by 4-hydroxy-tetrahydrodipicolinate reductase: dapB.
5. 2,3,4,5-Tetrahydrodipicolinate => N-Succinyl-2-L-amino-6-oxoheptanedioate. Succinyl-CoA + 2,3,4,5-Tetrahydrodipicolinate + H2O <=> CoA + N-Succinyl-2-L-amino-6-oxoheptanedioate (R04365, EC 2.3.1.117). Catalysed by 2,3,4,5-tetrahydropyridine-2,6-dicarboxylate N-succinyltransferase: dapD (PMYSY11_3277).
6. N-Succinyl-2-L-amino-6-oxoheptanedioate => N-Succinyl-LL-2,6-diaminoheptanedioate. N-Succinyl-LL-2,6-diaminoheptanedioate + 2-Oxoglutarate <=> N-Succinyl-2-L-amino-6-oxoheptanedioate + L-Glutamate (R04475, EC 2.6.1.17). Catalysed by N-succinyldiaminopimelate aminotransferase: PMYSY11_3275.
7. N-Succinyl-LL-2,6-diaminoheptanedioate => LL-2,6-Diaminoheptanedioate. N-Succinyl-LL-2,6-diaminoheptanedioate + H2O <=> Succinate + LL-2,6-Diaminoheptanedioate (R02734, EC 3.5.1.18). Catalysed by succinyl-diaminopimelate desuccinylase: dapE (PMYSY11_3282).
8. LL-2,6-Diaminoheptanedioate <=> meso-2,6-Diaminoheptanedioate (R02735, EC 5.1.1.7). Catalysed by diaminopimelate epimerase: dapF (PMYSY11_4242).
9. meso-2,6-Diaminoheptanedioate => L-Lysine. meso-2,6-Diaminoheptanedioate <=> L-Lysine + CO2 (R00451, EC 4.1.1.20). Catalysed by diaminopimelate decarboxylase: lysA (PMYSY11_4241).

[Histidine biosynthesis, PRPP => histidine (module M00026, complete in this genome)]
1. 5-Phospho-alpha-D-ribose 1-diphosphate => 1-(5-Phospho-D-ribosyl)-ATP. 1-(5-Phospho-D-ribosyl)-ATP + Diphosphate <=> ATP + 5-Phospho-alpha-D-ribose 1-diphosphate (R01071, EC 2.4.2.17). Catalysed by ATP phosphoribosyltransferase: hisG (PMYSY11_3702); ATP phosphoribosyltransferase regulatory subunit: hisZ (PMYSY11_4017).
2. 1-(5-Phospho-D-ribosyl)-ATP => Phosphoribosyl-AMP. 1-(5-Phospho-D-ribosyl)-ATP + H2O <=> Phosphoribosyl-AMP + Diphosphate (R04035, EC 3.6.1.31). Catalysed by phosphoribosyl-ATP pyrophosphohydrolase: hisE (PMYSY11_4150).
3. Phosphoribosyl-AMP => 5-(5-Phospho-D-ribosylaminoformimino)-1-(5-phosphoribosyl)-imidazole-4-carboxamide. Phosphoribosyl-AMP + H2O <=> 5-(5-Phospho-D-ribosylaminoformimino)-1-(5-phosphoribosyl)-imidazole-4-carboxamide (R04037, EC 3.5.4.19). Catalysed by phosphoribosyl-AMP cyclohydrolase: hisI (PMYSY11_4149).
4. 5-(5-Phospho-D-ribosylaminoformimino)-1-(5-phosphoribosyl)-imidazole-4-carboxamide <=> N-(5'-Phospho-D-1'-ribulosylformimino)-5-amino-1-(5''-phospho-D-ribosyl)-4-imidazolecarboxamide (R04640, EC 5.3.1.16). Catalysed by phosphoribosylformimino-5-aminoimidazole carboxamide ribotide isomerase: hisA (PMYSY11_0409).
5. N-(5'-Phospho-D-1'-ribulosylformimino)-5-amino-1-(5''-phospho-D-ribosyl)-4-imidazolecarboxamide => D-erythro-1-(Imidazol-4-yl)glycerol 3-phosphate. N-(5'-Phospho-D-1'-ribulosylformimino)-5-amino-1-(5''-phospho-D-ribosyl)-4-imidazolecarboxamide + L-Glutamine <=> D-erythro-1-(Imidazol-4-yl)glycerol 3-phosphate + 1-(5'-Phosphoribosyl)-5-amino-4-imidazolecarboxamide + L-Glutamate (R04558, EC 4.3.2.10). Catalysed by imidazole glycerol-phosphate synthase subunit HisF: hisF (PMYSY11_0410); imidazole glycerol-phosphate synthase subunit HisH: hisH (PMYSY11_0407).
6. D-erythro-1-(Imidazol-4-yl)glycerol 3-phosphate => 3-(Imidazol-4-yl)-2-oxopropyl phosphate. D-erythro-1-(Imidazol-4-yl)glycerol 3-phosphate <=> 3-(Imidazol-4-yl)-2-oxopropyl phosphate + H2O (R03457, EC 4.2.1.19). Catalysed by imidazoleglycerol-phosphate dehydratase: hisB (PMYSY11_0406).
7. 3-(Imidazol-4-yl)-2-oxopropyl phosphate => L-Histidinol phosphate. L-Histidinol phosphate + 2-Oxoglutarate <=> 3-(Imidazol-4-yl)-2-oxopropyl phosphate + L-Glutamate (R03243, EC 2.6.1.9). Catalysed by histidinol-phosphate aminotransferase: hisC (PMYSY11_1855), hisC (PMYSY11_3700).
8. L-Histidinol phosphate => L-Histidinol. L-Histidinol phosphate + H2O <=> L-Histidinol + Orthophosphate (R03013, EC 3.1.3.15). Catalysed by histidinol-phosphatase: PMYSY11_0271, PMYSY11_2863.
9. L-Histidinol => L-Histidinal. L-Histidinol + NAD+ <=> L-Histidinal + NADH + H+ (R03012, EC 1.1.1.23). Catalysed by histidinol dehydrogenase: hisD (PMYSY11_3701).
10. L-Histidinal => L-Histidine. L-Histidinal + H2O + NAD+ <=> L-Histidine + NADH + H+ (R01163, EC 1.1.1.23). Catalysed by histidinol dehydrogenase: hisD.

[Shikimate pathway, phosphoenolpyruvate + erythrose-4P => chorismate (module M00022, complete in this genome)]
1. Phosphoenolpyruvate + D-Erythrose 4-phosphate => 2-Dehydro-3-deoxy-D-arabino-heptonate 7-phosphate. Phosphoenolpyruvate + D-Erythrose 4-phosphate + H2O <=> 2-Dehydro-3-deoxy-D-arabino-heptonate 7-phosphate + Orthophosphate (R01826, EC 2.5.1.54). Catalysed by 3-deoxy-7-phosphoheptulonate synthase: aroH (PMYSY11_2054), aroF (PMYSY11_2697).
2. 2-Dehydro-3-deoxy-D-arabino-heptonate 7-phosphate => 3-Dehydroquinate. 2-Dehydro-3-deoxy-D-arabino-heptonate 7-phosphate <=> 3-Dehydroquinate + Orthophosphate (R03083, EC 4.2.3.4). Catalysed by 3-dehydroquinate synthase: aroB (PMYSY11_4117).
3. 3-Dehydroquinate => 3-Dehydroshikimate. 3-Dehydroquinate <=> 3-Dehydroshikimate + H2O (R03084, EC 4.2.1.10). Catalysed by 3-dehydroquinate dehydratase II: aroQ (PMYSY11_2179), aroQ (PMYSY11_3976).
4. 3-Dehydroshikimate => Shikimate. Shikimate + NADP+ <=> 3-Dehydroshikimate + NADPH + H+ (R02413, EC 1.1.1.25). Catalysed by shikimate dehydrogenase: aroE (PMYSY11_0029).
5. Shikimate => Shikimate 3-phosphate. ATP + Shikimate <=> ADP + Shikimate 3-phosphate (R02412, EC 2.7.1.71). Catalysed by shikimate kinase: aroK (PMYSY11_4118).
6. Shikimate 3-phosphate => 5-O-(1-Carboxyvinyl)-3-phosphoshikimate. Phosphoenolpyruvate + Shikimate 3-phosphate <=> Orthophosphate + 5-O-(1-Carboxyvinyl)-3-phosphoshikimate (R03460, EC 2.5.1.19). Catalysed by cyclohexadieny/prephenate dehydrogenase / 3-phosphoshikimate 1-carboxyvinyltransferase: PMYSY11_1856.
7. 5-O-(1-Carboxyvinyl)-3-phosphoshikimate => Chorismate. 5-O-(1-Carboxyvinyl)-3-phosphoshikimate <=> Chorismate + Orthophosphate (R01714, EC 4.2.3.5). Catalysed by chorismate synthase: aroC (PMYSY11_2670).

[Tryptophan biosynthesis, chorismate => tryptophan (module M00023, complete in this genome)]
1. Chorismate => Anthranilate. Chorismate + Ammonia <=> Anthranilate + Pyruvate + H2O (R00985, EC 4.1.3.27). Catalysed by anthranilate synthase component I: trpE (PMYSY11_0660); anthranilate synthase component II: pabA (PMYSY11_0661). Alternatively: Chorismate + L-Glutamine <=> Anthranilate + Pyruvate + L-Glutamate (R00986, EC 4.1.3.27). Catalysed by anthranilate synthase component I: trpE; anthranilate synthase component II: pabA.
2. Anthranilate => N-(5-Phospho-D-ribosyl)anthranilate. N-(5-Phospho-D-ribosyl)anthranilate + Diphosphate <=> Anthranilate + 5-Phospho-alpha-D-ribose 1-diphosphate (R01073, EC 2.4.2.18). Catalysed by anthranilate phosphoribosyltransferase: trpD (PMYSY11_0662).
3. N-(5-Phospho-D-ribosyl)anthranilate <=> 1-(2-Carboxyphenylamino)-1-deoxy-D-ribulose 5-phosphate (R03509, EC 5.3.1.24). Catalysed by phosphoribosylanthranilate isomerase: trpF (PMYSY11_2922).
4. 1-(2-Carboxyphenylamino)-1-deoxy-D-ribulose 5-phosphate => Indoleglycerol phosphate. 1-(2-Carboxyphenylamino)-1-deoxy-D-ribulose 5-phosphate <=> Indoleglycerol phosphate + CO2 + H2O (R03508, EC 4.1.1.48). Catalysed by indole-3-glycerol phosphate synthase: trpC (PMYSY11_0663).
5. Indoleglycerol phosphate => L-Tryptophan. L-Serine + Indoleglycerol phosphate <=> L-Tryptophan + D-Glyceraldehyde 3-phosphate + H2O (R02722, EC 4.2.1.20). Catalysed by tryptophan synthase alpha chain: trpA (PMYSY11_0034); tryptophan synthase beta chain: trpB (PMYSY11_0035).

[Glycolysis, core module involving three-carbon compounds (module M00002, complete in this genome)]
1. Glycerone phosphate <=> D-Glyceraldehyde 3-phosphate. D-Glyceraldehyde 3-phosphate <=> Glycerone phosphate (R01015, EC 5.3.1.1). Catalysed by triosephosphate isomerase (TIM): tpiA (PMYSY11_3674).
2. D-Glyceraldehyde 3-phosphate <=> 3-Phospho-D-glyceroyl phosphate. D-Glyceraldehyde 3-phosphate + Orthophosphate + NAD+ <=> 3-Phospho-D-glyceroyl phosphate + NADH + H+ (R01061, EC 1.2.1.12). Catalysed by glyceraldehyde 3-phosphate dehydrogenase (phosphorylating): gap (PMYSY11_1914), gap (PMYSY11_2786).
3. 3-Phospho-D-glyceroyl phosphate <=> 3-Phospho-D-glycerate. ATP + 3-Phospho-D-glycerate <=> ADP + 3-Phospho-D-glyceroyl phosphate (R01512, EC 2.7.2.3). Catalysed by phosphoglycerate kinase: pgk (PMYSY11_0490).
4. 3-Phospho-D-glycerate <=> 2-Phospho-D-glycerate. 2-Phospho-D-glycerate <=> 3-Phospho-D-glycerate (R01518, EC 5.4.2.12). Catalysed by 2,3-bisphosphoglycerate-independent phosphoglycerate mutase: gpmM (PMYSY11_0416).
5. 2-Phospho-D-glycerate <=> Phosphoenolpyruvate. 2-Phospho-D-glycerate <=> Phosphoenolpyruvate + H2O (R00658, EC 4.2.1.11). Catalysed by enolase 1/2/3: eno (PMYSY11_3250).
6. Phosphoenolpyruvate => Pyruvate. ATP + Pyruvate <=> ADP + Phosphoenolpyruvate (R00200, EC 2.7.1.40). Catalysed by pyruvate kinase: pykA (PMYSY11_1200), pyk (PMYSY11_1954).

[Threonine biosynthesis, aspartate => homoserine => threonine (module M00018, complete in this genome)]
1. L-Aspartate => 4-Phospho-L-aspartate. Reaction R00480 (PMYSY11_3158), as in step 1 of module M00016.
2. 4-Phospho-L-aspartate => L-Aspartate 4-semialdehyde. Reaction R02291 (asd), as in step 2 of module M00016.
3. L-Aspartate 4-semialdehyde => L-Homoserine. L-Homoserine + NAD+ <=> L-Aspartate 4-semialdehyde + NADH + H+ (R01773, EC 1.1.1.3). Catalysed by homoserine dehydrogenase: hom (PMYSY11_3355). Alternatively: L-Homoserine + NADP+ <=> L-Aspartate 4-semialdehyde + NADPH + H+ (R01775, EC 1.1.1.3). Catalysed by homoserine dehydrogenase: hom.
4. L-Homoserine => O-Phospho-L-homoserine. ATP + L-Homoserine <=> ADP + O-Phospho-L-homoserine (R01771, EC 2.7.1.39). Catalysed by phosphoserine / homoserine phosphotransferase: PMYSY11_2558; homoserine kinase type II: thrB (PMYSY11_0047).
5. O-Phospho-L-homoserine => L-Threonine. O-Phospho-L-homoserine + H2O <=> L-Threonine + Orthophosphate (R01466, EC 4.2.3.1). Catalysed by threonine synthase: thrC (PMYSY11_3354).

[Pentose phosphate pathway, non-oxidative phase, fructose-6P => ribose-5P (module M00007, complete in this genome)]
1. D-Fructose 6-phosphate + D-Glyceraldehyde 3-phosphate <=> D-Erythrose 4-phosphate + D-Xylulose 5-phosphate (R01067, EC 2.2.1.1). Catalysed by transketolase: tktA (PMYSY11_0488).
2. D-Erythrose 4-phosphate + D-Fructose 6-phosphate <=> Sedoheptulose 7-phosphate + D-Glyceraldehyde 3-phosphate. Sedoheptulose 7-phosphate + D-Glyceraldehyde 3-phosphate <=> D-Erythrose 4-phosphate + D-Fructose 6-phosphate (R08575, EC 2.2.1.2). Catalysed by transaldolase: talB (PMYSY11_2108).
3. Sedoheptulose 7-phosphate + D-Glyceraldehyde 3-phosphate <=> D-Ribose 5-phosphate + D-Xylulose 5-phosphate (R01641, EC 2.2.1.1). Catalysed by transketolase: tktA.
4. D-Xylulose 5-phosphate <=> D-Ribulose 5-phosphate. D-Ribulose 5-phosphate <=> D-Xylulose 5-phosphate (R01529, EC 5.1.3.1). Catalysed by ribulose-phosphate 3-epimerase: rpe (PMYSY11_0658).
5. D-Ribulose 5-phosphate <=> D-Ribose 5-phosphate. D-Ribose 5-phosphate <=> D-Ribulose 5-phosphate (R01056, EC 5.3.1.6). Catalysed by ribose 5-phosphate isomerase A: rpiA (PMYSY11_0267).

[Serine biosynthesis, glycerate-3P => serine (module M00020, complete in this genome)]
1. 3-Phospho-D-glycerate <=> 3-Phosphonooxypyruvate. 3-Phospho-D-glycerate + NAD+ <=> 3-Phosphonooxypyruvate + NADH + H+ (R01513, EC 1.1.1.95). Catalysed by D-3-phosphoglycerate dehydrogenase / 2-oxoglutarate reductase: serA (PMYSY11_0260).
2. 3-Phosphonooxypyruvate <=> O-Phospho-L-serine. O-Phospho-L-serine + 2-Oxoglutarate <=> 3-Phosphonooxypyruvate + L-Glutamate (R04173, EC 2.6.1.52). Catalysed by phosphoserine aminotransferase: serC (PMYSY11_1853).
3. O-Phospho-L-serine => L-Serine. O-Phospho-L-serine + H2O <=> L-Serine + Orthophosphate (R00582, EC 3.1.3.3). Catalysed by phosphoserine phosphatase: serB (PMYSY11_4039); phosphoserine / homoserine phosphotransferase: PMYSY11_2558.

[Phenylalanine biosynthesis, chorismate => phenylpyruvate => phenylalanine (module M00024, complete in this genome)]
1. Chorismate <=> Prephenate (R01715, EC 5.4.99.5). Catalysed by chorismate mutase / prephenate dehydratase: pheA (PMYSY11_1854).
2. Prephenate => Phenylpyruvate. Prephenate <=> Phenylpyruvate + H2O + CO2 (R01373, EC 4.2.1.51). Catalysed by chorismate mutase / prephenate dehydratase: pheA.
3. Phenylpyruvate => L-Phenylalanine. L-Phenylalanine + 2-Oxoglutarate <=> Phenylpyruvate + L-Glutamate (R00694, EC 2.6.1.1, 2.6.1.57, 2.6.1.9). Catalysed by aspartate aminotransferase: phhC (PMYSY11_1927); histidinol-phosphate aminotransferase: hisC; aromatic-amino-acid transaminase: tyrB (PMYSY11_1769).

[Tyrosine biosynthesis, chorismate => arogenate => tyrosine (module M00040, complete in this genome)]
1. Chorismate => Prephenate. Reaction R01715 (pheA), as in step 1 of module M00024.
2. Prephenate => L-Arogenate. Oxaloacetate + L-Arogenate <=> L-Aspartate + Prephenate (R01731, EC 2.6.1.57). Catalysed by aromatic-amino-acid transaminase: tyrB.
3. L-Arogenate => L-Tyrosine. L-Arogenate + NAD+ <=> L-Tyrosine + CO2 + NADH + H+ (R00732, EC 1.3.1.43). Catalysed by cyclohexadieny/prephenate dehydrogenase / 3-phosphoshikimate 1-carboxyvinyltransferase: PMYSY11_1856.

[Citrate cycle, first carbon oxidation, oxaloacetate => 2-oxoglutarate (module M00010, complete in this genome)]
1. Oxaloacetate + Acetyl-CoA => Citrate. Citrate + CoA <=> Acetyl-CoA + H2O + Oxaloacetate (R00351, EC 2.3.3.1, 2.3.3.5). Catalysed by citrate synthase: gltA (PMYSY11_2470); 2-methylcitrate synthase: prpC (PMYSY11_2688).
2. Citrate => Isocitrate. Citrate <=> cis-Aconitate + H2O (R01325, EC 4.2.1.3). Catalysed by aconitate hydratase 2 / 2-methylisocitrate dehydratase: acnB (PMYSY11_2535); aconitate hydratase A / 2-methylisocitrate dehydratase: acnA (PMYSY11_2521). Then: Isocitrate <=> cis-Aconitate + H2O (R01900, EC 4.2.1.3). Catalysed by aconitate hydratase 2 / 2-methylisocitrate dehydratase: acnB; aconitate hydratase A / 2-methylisocitrate dehydratase: acnA. Alternatively: Citrate <=> Isocitrate (R01324, EC 4.2.1.3). Catalysed by aconitate hydratase 2 / 2-methylisocitrate dehydratase: acnB; aconitate hydratase A / 2-methylisocitrate dehydratase: acnA.
3. Isocitrate => 2-Oxoglutarate. Isocitrate + NADP+ <=> Oxalosuccinate + NADPH + H+ (R01899, EC 1.1.1.42). Catalysed by isocitrate dehydrogenase: icd (PMYSY11_2370), icd (PMYSY11_2371). Then: Oxalosuccinate <=> 2-Oxoglutarate + CO2 (R00268, EC 1.1.1.42). Catalysed by isocitrate dehydrogenase: icd. Alternatively: Isocitrate + NADP+ <=> 2-Oxoglutarate + CO2 + NADPH + H+ (R00267, EC 1.1.1.42). Catalysed by isocitrate dehydrogenase: icd.

[Proline biosynthesis, glutamate => proline (module M00015, complete in this genome)]
1. L-Glutamate => L-Glutamyl 5-phosphate. ATP + L-Glutamate <=> ADP + L-Glutamyl 5-phosphate (R00239, EC 2.7.2.11). Catalysed by glutamate 5-kinase: proB (PMYSY11_3842).
2. L-Glutamyl 5-phosphate => L-Glutamate 5-semialdehyde. L-Glutamate 5-semialdehyde + Orthophosphate + NADP+ <=> L-Glutamyl 5-phosphate + NADPH + H+ (R03313, EC 1.2.1.41). Catalysed by glutamate-5-semialdehyde dehydrogenase: PMYSY11_1783, proA (PMYSY11_3541).
3. L-Glutamate 5-semialdehyde => (S)-1-Pyrroline-5-carboxylate. L-Glutamate 5-semialdehyde <=> (S)-1-Pyrroline-5-carboxylate + H2O (R03314). Non-enzymatic.
4. (S)-1-Pyrroline-5-carboxylate => L-Proline. L-Proline + NADP+ <=> (S)-1-Pyrroline-5-carboxylate + NADPH + H+ (R01251, EC 1.5.1.2). Catalysed by pyrroline-5-carboxylate reductase: proC (PMYSY11_0445).

[Arginine biosynthesis, ornithine => arginine (module M00844, complete in this genome)]
1. Carbamoyl phosphate + L-Ornithine => L-Citrulline. Carbamoyl phosphate + L-Ornithine <=> Orthophosphate + L-Citrulline (R01398, EC 2.1.3.3). Catalysed by ornithine carbamoyltransferase: argI (PMYSY11_0367), argF (PMYSY11_3130).
2. L-Citrulline + L-Aspartate => N-(L-Arginino)succinate. ATP + L-Citrulline + L-Aspartate <=> AMP + Diphosphate + N-(L-Arginino)succinate (R01954, EC 6.3.4.5). Catalysed by argininosuccinate synthase: argG (PMYSY11_3110).
3. N-(L-Arginino)succinate => L-Arginine + Fumarate. N-(L-Arginino)succinate <=> Fumarate + L-Arginine (R01086, EC 4.3.2.1). Catalysed by argininosuccinate lyase: argH (PMYSY11_4232).

[Cysteine biosynthesis, serine => cysteine (module M00021, complete in this genome)]
1. L-Serine => O-Acetyl-L-serine. L-Serine + Acetyl-CoA <=> O-Acetyl-L-serine + CoA (R00586, EC 2.3.1.30). Catalysed by serine O-acetyltransferase: cysE (PMYSY11_1003).
2. O-Acetyl-L-serine + Hydrogen sulfide => L-Cysteine. O-Acetyl-L-serine + Hydrogen sulfide <=> L-Cysteine + Acetate (R00897, EC 2.5.1.47). Catalysed by cysteine synthase: cysK (PMYSY11_1795).

[Methionine biosynthesis, aspartate => homoserine => methionine (module M00017, partly present)]
1. L-Aspartate => 4-Phospho-L-aspartate. Reaction R00480 (PMYSY11_3158), as in step 1 of module M00016.
2. 4-Phospho-L-aspartate => L-Aspartate 4-semialdehyde. Reaction R02291 (asd), as in step 2 of module M00016.
3. L-Aspartate 4-semialdehyde => L-Homoserine. Reaction R01773 (hom), as in step 3 of module M00018. Alternatively: Reaction R01775 (hom), as in step 3 of module M00018.
4. L-Homoserine => O-Succinyl-L-homoserine. Succinyl-CoA + L-Homoserine <=> CoA + O-Succinyl-L-homoserine (R01777, EC 2.3.1.46). Catalysed by homoserine O-acetyltransferase/O-succinyltransferase: metXS (PMYSY11_0441).
5. O-Succinyl-L-homoserine => L-Cystathionine. Reaction R03260.
6. From the product of step 3: L-Homoserine => O-Phospho-L-homoserine. Reaction R01771 (PMYSY11_2558, thrB), as in step 4 of module M00018.
7. O-Phospho-L-homoserine => L-Cystathionine. Reaction R13363.
8. L-Cystathionine => L-Homocysteine. Reaction R01286.
9. L-Homocysteine => L-Methionine. 5-Methyltetrahydrofolate + L-Homocysteine <=> Tetrahydrofolate + L-Methionine (R00946, EC 2.1.1.13). Catalysed by 5-methyltetrahydrofolate--homocysteine methyltransferase: metH (PMYSY11_2414). Alternatively: 5-Methyltetrahydropteroyltri-L-glutamate + L-Homocysteine <=> Tetrahydropteroyltri-L-glutamate + L-Methionine (R04405, EC 2.1.1.14). Catalysed by 5-methyltetrahydropteroyltriglutamate--homocysteine methyltransferase: metE (PMYSY11_1472).

[Arginine biosynthesis, glutamate => acetylcitrulline => arginine (module M00845, partly present)]
1. L-Glutamate => N-Acetyl-L-glutamate. Acetyl-CoA + L-Glutamate <=> CoA + N-Acetyl-L-glutamate (R00259, EC 2.3.1.1). Catalysed by glutamate N-acetyltransferase / amino-acid N-acetyltransferase: argJ (PMYSY11_1128); amino-acid N-acetyltransferase: argA (PMYSY11_4178).
2. N-Acetyl-L-glutamate => N-Acetyl-L-glutamate 5-phosphate. ATP + N-Acetyl-L-glutamate <=> ADP + N-Acetyl-L-glutamate 5-phosphate (R02649, EC 2.7.2.8). Catalysed by acetylglutamate kinase: argB (PMYSY11_4286).
3. N-Acetyl-L-glutamate 5-phosphate => N-Acetyl-L-glutamate 5-semialdehyde. N-Acetyl-L-glutamate 5-semialdehyde + Orthophosphate + NADP+ <=> N-Acetyl-L-glutamate 5-phosphate + NADPH + H+ (R03443, EC 1.2.1.38). Catalysed by N-acetyl-gamma-glutamyl-phosphate reductase: argC (PMYSY11_0675).
4. N-Acetyl-L-glutamate 5-semialdehyde => N-Acetylornithine. Reaction R02283.
5. N-Acetylornithine + Carbamoyl phosphate => N-Acetyl-L-citrulline. Reaction R07245.
6. N-Acetyl-L-citrulline => L-Citrulline. N-Acetyl-L-citrulline + H2O <=> Acetate + L-Citrulline (R09107, EC 3.5.1.16). Catalysed by acetylornithine deacetylase: PMYSY11_3232, argE (PMYSY11_4179).
7. L-Citrulline + L-Aspartate => N-(L-Arginino)succinate. Reaction R01954 (argG), as in step 2 of module M00844.
8. N-(L-Arginino)succinate => L-Arginine + Fumarate. Reaction R01086 (argH), as in step 3 of module M00844.

[Ornithine biosynthesis, glutamate => ornithine (module M00028, partly present)]
1. L-Glutamate => N-Acetyl-L-glutamate. Reaction R00259 (argJ, argA), as in step 1 of module M00845.
2. N-Acetyl-L-glutamate => N-Acetyl-L-glutamate 5-phosphate. Reaction R02649 (argB), as in step 2 of module M00845.
3. N-Acetyl-L-glutamate 5-phosphate => N-Acetyl-L-glutamate 5-semialdehyde. Reaction R03443 (argC), as in step 3 of module M00845.
4. N-Acetyl-L-glutamate 5-semialdehyde => N-Acetylornithine. Reaction R02283.
5. N-Acetylornithine => L-Ornithine. N-Acetylornithine + H2O <=> Acetate + L-Ornithine (R00669, EC 3.5.1.16). Catalysed by acetylornithine deacetylase: PMYSY11_3232, argE. Alternatively: N-Acetylornithine + L-Glutamate <=> L-Ornithine + N-Acetyl-L-glutamate (R02282, EC 2.3.1.35). Catalysed by glutamate N-acetyltransferase / amino-acid N-acetyltransferase: argJ.

[Tyrosine biosynthesis, chorismate => HPP => tyrosine (module M00025, partly present)]
1. Chorismate => Prephenate. Reaction R01715 (pheA), as in step 1 of module M00024.
2. Prephenate => 3-(4-Hydroxyphenyl)pyruvate. Prephenate + NAD+ <=> 3-(4-Hydroxyphenyl)pyruvate + CO2 + NADH + H+ (R01728, EC 1.3.1.12). Catalysed by cyclohexadieny/prephenate dehydrogenase / 3-phosphoshikimate 1-carboxyvinyltransferase: PMYSY11_1856.
3. 3-(4-Hydroxyphenyl)pyruvate => L-Tyrosine. L-Tyrosine + 2-Oxoglutarate <=> 3-(4-Hydroxyphenyl)pyruvate + L-Glutamate (R00734, EC 2.6.1.1, 2.6.1.57, 2.6.1.9). Catalysed by aspartate aminotransferase: phhC; histidinol-phosphate aminotransferase: hisC; aromatic-amino-acid transaminase: tyrB.

[Isoleucine biosynthesis, pyruvate => 2-oxobutanoate (module M00535, partly present)]
1. Pyruvate => (R)-2-Methylmalate. Reaction R07399.
2. (R)-2-Methylmalate => 2-Methylmaleate. (R)-2-Methylmalate <=> 2-Methylmaleate + H2O (R03896, EC 4.2.1.35). Catalysed by 3-isopropylmalate/(R)-2-methylmalate dehydratase large subunit: leuC (PMYSY11_2929); 3-isopropylmalate/(R)-2-methylmalate dehydratase small subunit: leuD (PMYSY11_2928).
3. 2-Methylmaleate => D-erythro-3-Methylmalate. 2-Methylmaleate + H2O <=> D-erythro-3-Methylmalate (R03898, EC 4.2.1.35). Catalysed by 3-isopropylmalate/(R)-2-methylmalate dehydratase large subunit: leuC; 3-isopropylmalate/(R)-2-methylmalate dehydratase small subunit: leuD.
4. D-erythro-3-Methylmalate => 2-Oxobutanoate. 2-Oxobutanoate + CO2 + NADH + H+ <=> D-erythro-3-Methylmalate + NAD+ (R00994, EC 1.1.1.85). Catalysed by 3-isopropylmalate dehydrogenase: leuB (PMYSY11_2927).

[Further reactions]
  L-Threonine => 2-Oxobutanoate. L-Threonine <=> 2-Oxobutanoate + Ammonia (R00996, EC 4.3.1.19). Catalysed by threonine dehydratase: ilvA (PMYSY11_0268), PMYSY11_0793.
  L-Methionine => S-Adenosyl-L-methionine. Orthophosphate + Diphosphate + S-Adenosyl-L-methionine <=> ATP + L-Methionine + H2O (R00177, EC 2.5.1.6). Catalysed by S-adenosylmethionine synthetase: metK (PMYSY11_0484).
  D-Fructose 1,6-bisphosphate <=> D-Glyceraldehyde 3-phosphate. D-Fructose 1,6-bisphosphate <=> Glycerone phosphate + D-Glyceraldehyde 3-phosphate (R01068, EC 4.1.2.13). Catalysed by fructose-bisphosphate aldolase, class II: fba (PMYSY11_0493).
  L-Arogenate => L-Phenylalanine. L-Arogenate <=> L-Phenylalanine + H2O + CO2 (R00691, EC 4.2.1.51). Catalysed by chorismate mutase / prephenate dehydratase: pheA.
  D-Ribose 5-phosphate => 5-Phospho-alpha-D-ribose 1-diphosphate. ATP + D-Ribose 5-phosphate <=> AMP + 5-Phospho-alpha-D-ribose 1-diphosphate (R01049, EC 2.7.6.1). Catalysed by ribose-phosphate pyrophosphokinase: prs (PMYSY11_0815).
  Pyruvate => Oxaloacetate. ATP + Pyruvate + HCO3- <=> ADP + Orthophosphate + Oxaloacetate (R00344, EC 6.4.1.1). Catalysed by pyruvate carboxylase subunit A: accC (PMYSY11_4432); pyruvate carboxylase subunit B: pycB (PMYSY11_4431).
  3-Methyl-2-oxobutanoic acid => alpha-Isopropylmalate. alpha-Isopropylmalate + CoA <=> Acetyl-CoA + 3-Methyl-2-oxobutanoic acid + H2O (R01213, EC 2.3.3.13). Catalysed by 2-isopropylmalate synthase: leuA (PMYSY11_1024), leuA (PMYSY11_3583).
  alpha-Isopropylmalate => (2R,3S)-3-Isopropylmalate. (2R,3S)-3-Isopropylmalate <=> alpha-Isopropylmalate (R10170, EC 4.2.1.33). Catalysed by 3-isopropylmalate/(R)-2-methylmalate dehydratase large subunit: leuC; 3-isopropylmalate/(R)-2-methylmalate dehydratase small subunit: leuD.
  (2R,3S)-3-Isopropylmalate => 4-Methyl-2-oxopentanoate. (2R,3S)-3-Isopropylmalate + NAD+ <=> 4-Methyl-2-oxopentanoate + CO2 + NADH + H+ (R10052, EC 1.1.1.85). Catalysed by 3-isopropylmalate dehydrogenase: leuB.
  L-Aspartate <=> Oxaloacetate. L-Aspartate + 2-Oxoglutarate <=> Oxaloacetate + L-Glutamate (R00355, EC 2.6.1.1). Catalysed by aspartate aminotransferase: phhC.
  L-Aspartate => L-Asparagine. ATP + L-Aspartate + L-Glutamine + H2O <=> AMP + Diphosphate + L-Asparagine + L-Glutamate (R00578, EC 6.3.5.4). Catalysed by asparagine synthase (glutamine-hydrolysing): PMYSY11_1885.
  L-Glutamate => L-Glutamine. ATP + L-Glutamate + Ammonia <=> ADP + Orthophosphate + L-Glutamine (R00253, EC 6.3.1.2). Catalysed by glutamine synthetase: PMYSY11_0211, puuA (PMYSY11_0239), PMYSY11_0241, PMYSY11_2122, PMYSY11_3012, PMYSY11_3627, glnA (PMYSY11_4170), PMYSY11_4446.
  L-Glutamine => L-Glutamate. 2 L-Glutamate + NADP+ <=> L-Glutamine + 2-Oxoglutarate + NADPH + H+ (R00114, EC 1.4.1.13). Catalysed by glutamate synthase (NADPH) large chain: gltB (PMYSY11_4115); glutamate synthase (NADPH) small chain: gltD (PMYSY11_4114).
  L-Threonine <=> Glycine. L-Threonine <=> Glycine + Acetaldehyde (R00751, EC 4.1.2.48). Catalysed by threonine aldolase: ltaE (PMYSY11_3160), ltaE (PMYSY11_3907).
  Glycine <=> L-Serine. 5,10-Methylenetetrahydrofolate + Glycine + H2O <=> Tetrahydrofolate + L-Serine (R00945, EC 2.1.2.1). Catalysed by glycine hydroxymethyltransferase: glyA (PMYSY11_0597), glyA (PMYSY11_0913), glyA (PMYSY11_3906).
  L-Serine => Pyruvate. L-Serine <=> Pyruvate + Ammonia (R00220, EC 4.3.1.17, 4.3.1.19). Catalysed by L-serine dehydratase: sdaA (PMYSY11_0912), tdcG (PMYSY11_3930); threonine dehydratase: ilvA, PMYSY11_0793.
  2-Oxoglutarate <=> L-Glutamate. L-Alanine + 2-Oxoglutarate <=> Pyruvate + L-Glutamate (R00258, EC 2.6.1.2). Catalysed by alanine-synthesizing transaminase: alaA (PMYSY11_2749).
  (S)-1-Pyrroline-5-carboxylate => L-Proline. L-Proline + NAD+ <=> (S)-1-Pyrroline-5-carboxylate + NADH + H+ (R01248, EC 1.5.1.2). Catalysed by pyrroline-5-carboxylate reductase: proC.
  O-Phospho-L-serine => L-Cysteine. O-Phospho-L-serine + Hydrogen sulfide <=> L-Cysteine + Orthophosphate (R07274, EC 2.5.1.47). Catalysed by cysteine synthase: cysK.
  L-Phenylalanine => L-Tyrosine. Tetrahydrobiopterin + L-Phenylalanine + Oxygen <=> Dihydrobiopterin + L-Tyrosine + H2O (R01795, EC 1.14.16.1). Catalysed by phenylalanine-4-hydroxylase: phhA (PMYSY11_1929).
  O-Acetyl-L-serine => S-Sulfo-L-cysteine. O-Acetyl-L-serine + Thiosulfate <=> S-Sulfo-L-cysteine + Acetate (R03132, EC 2.5.1.144). Catalysed by S-sulfo-L-cysteine synthase (O-acetyl-L-serine-dependent): cysM (PMYSY11_3017).
  L-Histidinol => L-Histidine. L-Histidinol + 2 NAD+ + H2O <=> L-Histidine + 2 NADH + 2 H+ (R01158, EC 1.1.1.23). Catalysed by histidinol dehydrogenase: hisD.
  L-Leucine <=> 4-Methyl-2-oxopentanoate. L-Leucine + 2-Oxoglutarate <=> 4-Methyl-2-oxopentanoate + L-Glutamate (R01090, EC 2.6.1.42). Catalysed by branched-chain amino acid aminotransferase: ilvE.

[Modules complete in this genome]
  Valine/isoleucine biosynthesis, pyruvate => valine / 2-oxobutanoate => isoleucine (M00019)
  Serine biosynthesis, glycerate-3P => serine (M00020)
  Cysteine biosynthesis, serine => cysteine (M00021)
  Shikimate pathway, phosphoenolpyruvate + erythrose-4P => chorismate (M00022)
  Tryptophan biosynthesis, chorismate => tryptophan (M00023)
  Phenylalanine biosynthesis, chorismate => phenylpyruvate => phenylalanine (M00024)
  Histidine biosynthesis, PRPP => histidine (M00026)
  Tyrosine biosynthesis, chorismate => arogenate => tyrosine (M00040)
  Citrate cycle, first carbon oxidation, oxaloacetate => 2-oxoglutarate (M00010)
  Glycolysis, core module involving three-carbon compounds (M00002)
  PRPP biosynthesis, ribose-5P => PRPP (M00005)
  Pentose phosphate pathway, non-oxidative phase, fructose-6P => ribose-5P (M00007)
  Proline biosynthesis, glutamate => proline (M00015)
  Lysine biosynthesis, succinyl-DAP pathway, aspartate => lysine (M00016)
  Threonine biosynthesis, aspartate => homoserine => threonine (M00018)
  Isoleucine biosynthesis, threonine => 2-oxobutanoate => isoleucine (M00570)
  Leucine biosynthesis, 2-oxoisovalerate => 2-oxoisocaproate (M00432)
  Arginine biosynthesis, ornithine => arginine (M00844)
